Carbon metabolism - Carica papaya (papaya)
KEGG pathway cpap01200
Organism: Carica papaya (papaya) (Eukaryotes > Plants > Eudicots > Papaya family)
Projected from a reference pathway through KEGG orthologs, so not all of it need apply to this organism.
Class: Pathway map

Reductive pentose phosphate cycle (Calvin cycle) (module M00165, complete in this genome)
(1) CO2 + D-Ribulose 1,5-bisphosphate => 3-Phospho-D-glycerate. D-Ribulose 1,5-bisphosphate + CO2 + H2O <=> 2 3-Phospho-D-glycerate (R00024, EC 4.1.1.39). Catalysed by ribulose-bisphosphate carboxylase large chain: rbcL (5878390); ribulose-bisphosphate carboxylase small chain: 110814144, 110824084, 110824180, 110826094.
(2) 3-Phospho-D-glycerate <=> 3-Phospho-D-glyceroyl phosphate. ATP + 3-Phospho-D-glycerate <=> ADP + 3-Phospho-D-glyceroyl phosphate (R01512, EC 2.7.2.3). Catalysed by phosphoglycerate kinase: 110808310, 110814219, 110821331.
(3) 3-Phospho-D-glyceroyl phosphate <=> D-Glyceraldehyde 3-phosphate. D-Glyceraldehyde 3-phosphate + Orthophosphate + NAD+ <=> 3-Phospho-D-glyceroyl phosphate + NADH + H+ (R01061, EC 1.2.1.12). Catalysed by glyceraldehyde 3-phosphate dehydrogenase (phosphorylating): 110808961, GAPCP-2 (110817278), 110822939. Alternatively: D-Glyceraldehyde 3-phosphate + Orthophosphate + NADP+ <=> 3-Phospho-D-glyceroyl phosphate + NADPH + H+ (R01063, EC 1.2.1.13). Catalysed by glyceraldehyde-3-phosphate dehydrogenase (NADP+) (phosphorylating): 110813067, GAPB (110818294).
(4) D-Glyceraldehyde 3-phosphate <=> Glycerone phosphate (R01015, EC 5.3.1.1). Catalysed by triosephosphate isomerase (TIM): 110812205, TIM (110816597), TPI (110824204).
(5) D-Glyceraldehyde 3-phosphate + Glycerone phosphate <=> D-Fructose 1,6-bisphosphate. D-Fructose 1,6-bisphosphate <=> Glycerone phosphate + D-Glyceraldehyde 3-phosphate (R01068, EC 4.1.2.13). Catalysed by fructose-bisphosphate aldolase, class I: 110809598, PDE345 (110813409), 110820665, 110822187.
(6) D-Fructose 1,6-bisphosphate => D-Fructose 6-phosphate. D-Fructose 1,6-bisphosphate + H2O <=> D-Fructose 6-phosphate + Orthophosphate (R00762, EC 3.1.3.11). Catalysed by fructose-1,6-bisphosphatase I: HCEF1 (110814261), FBP (110818859), 110818970.
(7) D-Fructose 6-phosphate + D-Glyceraldehyde 3-phosphate <=> D-Erythrose 4-phosphate + D-Xylulose 5-phosphate (R01067, EC 2.2.1.1). Catalysed by transketolase: 110819438, 110823460.
(8) D-Erythrose 4-phosphate + Glycerone phosphate => Sedoheptulose 1,7-bisphosphate. Sedoheptulose 1,7-bisphosphate <=> Glycerone phosphate + D-Erythrose 4-phosphate (R01829, EC 4.1.2.13). Catalysed by fructose-bisphosphate aldolase, class I: 110809598, PDE345, 110820665, 110822187.
(9) From the product of step 7: D-Erythrose 4-phosphate + D-Fructose 6-phosphate <=> Sedoheptulose 7-phosphate + D-Glyceraldehyde 3-phosphate. Sedoheptulose 7-phosphate + D-Glyceraldehyde 3-phosphate <=> D-Erythrose 4-phosphate + D-Fructose 6-phosphate (R08575, EC 2.2.1.2). Catalysed by transaldolase: 110807752, TRA2 (110816386), 110817525.
(10) From the product of step 8: Sedoheptulose 1,7-bisphosphate => Sedoheptulose 7-phosphate. Sedoheptulose 1,7-bisphosphate + H2O <=> Sedoheptulose 7-phosphate + Orthophosphate (R01845, EC 3.1.3.37). Catalysed by sedoheptulose-bisphosphatase: SBPASE (110819314).
(11) Sedoheptulose 7-phosphate + D-Glyceraldehyde 3-phosphate <=> D-Ribose 5-phosphate + D-Xylulose 5-phosphate (R01641, EC 2.2.1.1). Catalysed by transketolase: 110819438, 110823460.
(12) D-Ribose 5-phosphate <=> D-Ribulose 5-phosphate (R01056, EC 5.3.1.6). Catalysed by ribose 5-phosphate isomerase A: EMB3119 (110809682), RSW10 (110813460), 110826062.
(13) From the product of step 11: D-Xylulose 5-phosphate <=> D-Ribulose 5-phosphate. D-Ribulose 5-phosphate <=> D-Xylulose 5-phosphate (R01529, EC 5.1.3.1). Catalysed by ribulose-phosphate 3-epimerase: 110807443, RPE (110810107).
(14) D-Ribulose 5-phosphate => D-Ribulose 1,5-bisphosphate. ATP + D-Ribulose 5-phosphate <=> ADP + D-Ribulose 1,5-bisphosphate (R01523, EC 2.7.1.19). Catalysed by phosphoribulokinase: PRK (110808289).

Photorespiration (module M00532, complete in this genome)
(1) D-Ribulose 1,5-bisphosphate => 2-Phosphoglycolate + 3-Phospho-D-glycerate. D-Ribulose 1,5-bisphosphate + Oxygen <=> 3-Phospho-D-glycerate + 2-Phosphoglycolate (R03140, EC 4.1.1.39). Catalysed by ribulose-bisphosphate carboxylase large chain: rbcL; ribulose-bisphosphate carboxylase small chain: 110814144, 110824084, 110824180, 110826094.
(2) 2-Phosphoglycolate => Glycolate. 2-Phosphoglycolate + H2O <=> Glycolate + Orthophosphate (R01334, EC 3.1.3.18). Catalysed by phosphoglycolate phosphatase: 110811479, PGLP2 (110817829).
(3) Glycolate + Oxygen <=> Glyoxylate + Hydrogen peroxide (R00475, EC 1.1.3.15). Catalysed by (S)-2-hydroxy-acid oxidase: 110812510, GOX3 (110819653).
(4) Hydrogen peroxide => Oxygen. 2 Hydrogen peroxide <=> Oxygen + 2 H2O (R00009, EC 1.11.1.6). Catalysed by catalase: 110812644, 110818048, 110822434.
(5) From the product of step 3: Glyoxylate + L-Glutamate => 2-Oxoglutarate + Glycine. Glycine + 2-Oxoglutarate <=> Glyoxylate + L-Glutamate (R00372, EC 2.6.1.4, 2.6.1.44). Catalysed by alanine-glyoxylate transaminase / (R)-3-amino-2-methylpropionate-pyruvate transaminase: 110817186; alanine-glyoxylate transaminase / serine-glyoxylate transaminase / serine-pyruvate transaminase: AGT (110815628); glutamate--glyoxylate aminotransferase: AOAT2 (110817151).
* Alternative to step 5: Glyoxylate => Glycine. L-Alanine + Glyoxylate <=> Pyruvate + Glycine (R00369, EC 2.6.1.44). Catalysed by alanine-glyoxylate transaminase / (R)-3-amino-2-methylpropionate-pyruvate transaminase: 110817186; alanine-glyoxylate transaminase / serine-glyoxylate transaminase / serine-pyruvate transaminase: AGT; glutamate--glyoxylate aminotransferase: AOAT2.
(6) Glycine => L-Serine. 5,10-Methylenetetrahydrofolate + Glycine + H2O <=> Tetrahydrofolate + L-Serine (R00945, EC 2.1.2.1). Catalysed by glycine hydroxymethyltransferase: 110807312, SHM4 (110807952), SHM1 (110809082), SHM7 (110815184), SHM3 (110817445).
(7) L-Serine + Glyoxylate <=> Hydroxypyruvate + Glycine (R00588, EC 2.6.1.45). Catalysed by alanine-glyoxylate transaminase / serine-glyoxylate transaminase / serine-pyruvate transaminase: AGT.
(8) Hydroxypyruvate => D-Glycerate. D-Glycerate + NAD+ <=> Hydroxypyruvate + NADH + H+ (R01388, EC 1.1.1.29, 1.1.1.81). Catalysed by glycerate dehydrogenase: HPR (110818965); glyoxylate/hydroxypyruvate reductase: 110815690, 110819928. Alternatively: D-Glycerate + NADP+ <=> Hydroxypyruvate + NADPH + H+ (R01392, EC 1.1.1.79, 1.1.1.81). Catalysed by glyoxylate/hydroxypyruvate reductase: 110815690, 110819928; glyoxylate/succinic semialdehyde reductase: GLYR2 (110818455), 110821743.
(9) D-Glycerate => 3-Phospho-D-glycerate. ATP + D-Glycerate <=> ADP + 3-Phospho-D-glycerate (R01514, EC 2.7.1.31). Catalysed by D-glycerate 3-kinase: 110821195.
(10) From the product of step 7: Glycine => Ammonia. Glycine + Tetrahydrofolate + NAD+ <=> 5,10-Methylenetetrahydrofolate + Ammonia + CO2 + NADH + H+ (R01221, EC 1.4.1.27). Catalysed by glycine cleavage system P protein (glycine dehydrogenase): 110822049; dihydrolipoyl dehydrogenase: 110808357, 110815252; glycine cleavage system T protein (aminomethyltransferase): 110808051; glycine cleavage system H protein: 110808772, 110811414.

Pentose phosphate pathway (Pentose phosphate cycle) (module M00004, complete in this genome)
(1) beta-D-Glucose 6-phosphate => D-Glucono-1,5-lactone 6-phosphate. beta-D-Glucose 6-phosphate + NADP+ <=> D-Glucono-1,5-lactone 6-phosphate + NADPH + H+ (R02736, EC 1.1.1.363, 1.1.1.49). Catalysed by glucose-6-phosphate 1-dehydrogenase: G6PD1 (110806546), 110808969, 110810812, G6PD4 (110815440). Alternatively: beta-D-Glucose 6-phosphate + NAD+ <=> D-Glucono-1,5-lactone 6-phosphate + NADH + H+ (R10907, EC 1.1.1.363). Catalysed by glucose-6-phosphate 1-dehydrogenase: G6PD1, 110808969, 110810812, G6PD4.
(2) D-Glucono-1,5-lactone 6-phosphate => 6-Phospho-D-gluconate. D-Glucono-1,5-lactone 6-phosphate + H2O <=> 6-Phospho-D-gluconate (R02035, EC 3.1.1.31). Catalysed by 6-phosphogluconolactonase: 110816716, 110823510, PGL1 (110824149).
(3) 6-Phospho-D-gluconate => D-Ribulose 5-phosphate. 6-Phospho-D-gluconate + NADP+ <=> D-Ribulose 5-phosphate + CO2 + NADPH + H+ (R01528, EC 1.1.1.44). Catalysed by 6-phosphogluconate dehydrogenase: 110809446, 110813014. Alternatively: 6-Phospho-D-gluconate + NAD+ <=> D-Ribulose 5-phosphate + CO2 + NADH + H+ (R10221, EC 1.1.1.343). Catalysed by 6-phosphogluconate dehydrogenase: 110809446, 110813014.
(4) D-Ribulose 5-phosphate <=> D-Xylulose 5-phosphate. Reaction R01529 (110807443, RPE), as in step 13 of module M00165.
(5) From the product of step 3: D-Ribulose 5-phosphate <=> D-Ribose 5-phosphate. Reaction R01056 (EMB3119, RSW10, 110826062), as in step 12 of module M00165.
(6) D-Ribose 5-phosphate + D-Xylulose 5-phosphate <=> Sedoheptulose 7-phosphate + D-Glyceraldehyde 3-phosphate. Reaction R01641 (110819438, 110823460), as in step 11 of module M00165.
(7) Sedoheptulose 7-phosphate + D-Glyceraldehyde 3-phosphate <=> D-Erythrose 4-phosphate + D-Fructose 6-phosphate. Reaction R08575 (110807752, TRA2, 110817525), as in step 9 of module M00165.
(8) D-Erythrose 4-phosphate + D-Xylulose 5-phosphate <=> D-Fructose 6-phosphate + D-Glyceraldehyde 3-phosphate. Reaction R01067 (110819438, 110823460), as in step 7 of module M00165.
(9) D-Fructose 6-phosphate <=> alpha-D-Glucose 6-phosphate. alpha-D-Glucose 6-phosphate <=> D-Fructose 6-phosphate (R13199, EC 5.3.1.9). Catalysed by glucose-6-phosphate isomerase: 110816641, PGI1 (110825977).
(10) alpha-D-Glucose 6-phosphate <=> beta-D-Glucose 6-phosphate (R02739, EC 5.3.1.9). Catalysed by glucose-6-phosphate isomerase: 110816641, PGI1.

Glycolysis (Embden-Meyerhof pathway), glucose => pyruvate (module M00001, complete in this genome)
(1) alpha-D-Glucose => alpha-D-Glucose 6-phosphate. ATP + alpha-D-Glucose <=> ADP + alpha-D-Glucose 6-phosphate (R01786, EC 2.7.1.1). Catalysed by hexokinase: HKL3 (110809057), HKL1 (110811911), HXK1 (110812411), HXK3 (110818257), 110818450.
(2) alpha-D-Glucose 6-phosphate <=> D-Fructose 6-phosphate. Reaction R13199 (110816641, PGI1), as in step 9 of module M00004.
(3) D-Fructose 6-phosphate => D-Fructose 1,6-bisphosphate. ATP + D-Fructose 6-phosphate <=> ADP + D-Fructose 1,6-bisphosphate (R00756, EC 2.7.1.11). Catalysed by 6-phosphofructokinase 1: 110812435, PFK5 (110814451), PFK2 (110817844), PFK4 (110820384), PFK6 (110822059).
(4) D-Fructose 1,6-bisphosphate <=> Glycerone phosphate + D-Glyceraldehyde 3-phosphate. Reaction R01068 (110809598, PDE345, 110820665, 110822187), as in step 5 of module M00165.
(5) Glycerone phosphate <=> D-Glyceraldehyde 3-phosphate. Reaction R01015 (110812205, TIM, TPI), as in step 4 of module M00165.
(6) D-Glyceraldehyde 3-phosphate <=> 3-Phospho-D-glyceroyl phosphate. Reaction R01061 (110808961, GAPCP-2, 110822939), as in step 3 of module M00165. Alternatively: Reaction R01063 (110813067, GAPB), as in step 3 of module M00165.
(7) 3-Phospho-D-glyceroyl phosphate <=> 3-Phospho-D-glycerate. Reaction R01512 (110808310, 110814219, 110821331), as in step 2 of module M00165.
(8) 3-Phospho-D-glycerate <=> 2-Phospho-D-glycerate. 2-Phospho-D-glycerate <=> 3-Phospho-D-glycerate (R01518, EC 5.4.2.11, 5.4.2.12). Catalysed by 2,3-bisphosphoglycerate-dependent phosphoglycerate mutase: 110813320; 2,3-bisphosphoglycerate-independent phosphoglycerate mutase: 110821299; 2,3-bisphosphoglycerate-dependent phosphoglycerate mutase: 110822544.
(9) 2-Phospho-D-glycerate <=> Phosphoenolpyruvate. 2-Phospho-D-glycerate <=> Phosphoenolpyruvate + H2O (R00658, EC 4.2.1.11). Catalysed by enolase 1/2/3: ENOC (110810014), ENO1 (110820450), LOS2 (110822806), 110823330.
(10) Phosphoenolpyruvate => Pyruvate. ATP + Pyruvate <=> ADP + Phosphoenolpyruvate (R00200, EC 2.7.1.40). Catalysed by pyruvate kinase: 110809145, 110809551, 110810485, 110814885, 110815686, 110815849, PKP3 (110822371), 110822754, 110823181, PKP-BETA1 (110823474), PKP-ALPHA (110824360).

Citrate cycle (TCA cycle, Krebs cycle) (module M00009, complete in this genome)
(1) Acetyl-CoA + Oxaloacetate <=> Citrate. Citrate + CoA <=> Acetyl-CoA + H2O + Oxaloacetate (R00351, EC 2.3.3.1). Catalysed by citrate synthase: ATCS (110806978), 110815011.
(2) Citrate => Isocitrate. Citrate <=> cis-Aconitate + H2O (R01325, EC 4.2.1.3). Catalysed by aconitate hydratase: 110811504, 110820756, ACO1 (110822198). Then: Isocitrate <=> cis-Aconitate + H2O (R01900, EC 4.2.1.3). Catalysed by aconitate hydratase: 110811504, 110820756, ACO1. Alternatively: Citrate <=> Isocitrate (R01324, EC 4.2.1.3). Catalysed by aconitate hydratase: 110811504, 110820756, ACO1.
(3) Isocitrate => 2-Oxoglutarate. Isocitrate + NADP+ <=> Oxalosuccinate + NADPH + H+ (R01899, EC 1.1.1.42). Catalysed by isocitrate dehydrogenase: CICDH (110807293), 110809613, 110810245. Then: Oxalosuccinate <=> 2-Oxoglutarate + CO2 (R00268, EC 1.1.1.42). Catalysed by isocitrate dehydrogenase: CICDH, 110809613, 110810245. Alternatively: Isocitrate + NADP+ <=> 2-Oxoglutarate + CO2 + NADPH + H+ (R00267, EC 1.1.1.42). Catalysed by isocitrate dehydrogenase: CICDH, 110809613, 110810245. Alternatively: Isocitrate + NAD+ <=> 2-Oxoglutarate + CO2 + NADH + H+ (R00709, EC 1.1.1.41). Catalysed by isocitrate dehydrogenase (NAD+): 110811209, 110818925.
(4) 2-Oxoglutarate + Enzyme N6-(lipoyl)lysine => [Dihydrolipoyllysine-residue succinyltransferase] S-succinyldihydrolipoyllysine. 2-Oxoglutarate + Thiamin diphosphate <=> 3-Carboxy-1-hydroxypropyl-ThPP + CO2 (R00621, EC 1.2.4.2). Catalysed by 2-oxoglutarate dehydrogenase E1 component: 110807749. Then: 3-Carboxy-1-hydroxypropyl-ThPP + Enzyme N6-(lipoyl)lysine <=> [Dihydrolipoyllysine-residue succinyltransferase] S-succinyldihydrolipoyllysine + Thiamin diphosphate (R03316, EC 1.2.4.2). Catalysed by 2-oxoglutarate dehydrogenase E1 component: 110807749. Alternatively: 2-Oxoglutarate + Enzyme N6-(lipoyl)lysine <=> [Dihydrolipoyllysine-residue succinyltransferase] S-succinyldihydrolipoyllysine + CO2 (R01700, EC 1.2.4.2). Catalysed by 2-oxoglutarate dehydrogenase E1 component: 110807749.
(5) [Dihydrolipoyllysine-residue succinyltransferase] S-succinyldihydrolipoyllysine => Succinyl-CoA + Enzyme N6-(dihydrolipoyl)lysine. Succinyl-CoA + Enzyme N6-(dihydrolipoyl)lysine <=> CoA + [Dihydrolipoyllysine-residue succinyltransferase] S-succinyldihydrolipoyllysine (R02570, EC 2.3.1.61). Catalysed by 2-oxoglutarate dehydrogenase E2 component (dihydrolipoamide succinyltransferase): 110812305.
(6) Enzyme N6-(dihydrolipoyl)lysine => Enzyme N6-(lipoyl)lysine. Enzyme N6-(dihydrolipoyl)lysine + NAD+ <=> Enzyme N6-(lipoyl)lysine + NADH + H+ (R07618, EC 1.8.1.4). Catalysed by dihydrolipoyl dehydrogenase: 110808357, 110815252.
(7) Succinyl-CoA <=> Succinate. GTP + Succinate + CoA <=> GDP + Orthophosphate + Succinyl-CoA (R00432, EC 6.2.1.4). Catalysed by succinyl-CoA synthetase alpha subunit: 110824330; succinyl-CoA synthetase beta subunit: 110807667. Alternatively: ITP + Succinate + CoA <=> IDP + Orthophosphate + Succinyl-CoA (R00727, EC 6.2.1.4). Catalysed by succinyl-CoA synthetase alpha subunit: 110824330; succinyl-CoA synthetase beta subunit: 110807667.
(8) Succinate <=> Fumarate. Quinone + Succinate <=> Hydroquinone + Fumarate (R02164, EC 1.3.5.1). Catalysed by succinate dehydrogenase (ubiquinone) flavoprotein subunit: SDH1-1 (110822288); succinate dehydrogenase (ubiquinone) iron-sulfur subunit: SDH2-2 (110809007), SDH2-3 (110826080); succinate dehydrogenase (ubiquinone) cytochrome b560 subunit: sdh3 (7441433); succinate dehydrogenase (ubiquinone) subunit 4: sdh4 (7441405).
(9) Fumarate <=> (S)-Malate. (S)-Malate <=> Fumarate + H2O (R01082, EC 4.2.1.2). Catalysed by fumarate hydratase, class II: 110808104, 110817866.
(10) (S)-Malate <=> Oxaloacetate. (S)-Malate + NAD+ <=> Oxaloacetate + NADH + H+ (R00342, EC 1.1.1.37). Catalysed by malate dehydrogenase: C-NAD-MDH1 (110815859); malate dehydrogenase: 110808921, PMDH1 (110809086), PMDH2 (110818995), MDH (110823592).

C4-dicarboxylic acid cycle, NAD - malic enzyme type (module M00171, complete in this genome)
(1) Phosphoenolpyruvate => Oxaloacetate. Orthophosphate + Oxaloacetate <=> H2O + Phosphoenolpyruvate + CO2 (R00345, EC 4.1.1.31). Catalysed by phosphoenolpyruvate carboxylase: PPC3 (110810919), PPC2 (110814687), PPC4 (110824156).
(2) Oxaloacetate <=> L-Aspartate. L-Aspartate + 2-Oxoglutarate <=> Oxaloacetate + L-Glutamate (R00355, EC 2.6.1.1). Catalysed by aspartate aminotransferase, cytoplasmic: ASP3 (110812471); aspartate aminotransferase, mitochondrial: 110811613, ASP1 (110814752).
(3) L-Aspartate <=> Oxaloacetate. Reaction R00355 (ASP3, 110811613, ASP1), as in step 2 of module M00171.
(4) Oxaloacetate <=> (S)-Malate. Reaction R00342 (C-NAD-MDH1, 110808921, PMDH1, PMDH2, MDH), as in step 10 of module M00009.
(5) (S)-Malate <=> Pyruvate. (S)-Malate + NAD+ <=> Pyruvate + CO2 + NADH + H+ (R00214, EC 1.1.1.39). Catalysed by malate dehydrogenase (decarboxylating): NAD-ME1 (110814719), NAD-ME2 (110819439).
(6) Pyruvate <=> L-Alanine. L-Alanine + 2-Oxoglutarate <=> Pyruvate + L-Glutamate (R00258, EC 2.6.1.2). Catalysed by alanine transaminase: ALAAT2 (110818370); glutamate--glyoxylate aminotransferase: AOAT2.
(7) L-Alanine <=> Pyruvate. Reaction R00258 (ALAAT2, AOAT2), as in step 6 of module M00171.
(8) Pyruvate => Phosphoenolpyruvate. ATP + Pyruvate + Orthophosphate <=> AMP + Phosphoenolpyruvate + Diphosphate (R00206, EC 2.7.9.1). Catalysed by pyruvate, orthophosphate dikinase: PPDK (110819914).

Glyoxylate cycle (module M00012, complete in this genome)
(1) Acetyl-CoA + Oxaloacetate <=> Citrate. Reaction R00351 (ATCS, 110815011), as in step 1 of module M00009.
(2) Citrate => cis-Aconitate. Reaction R01325 (110811504, 110820756, ACO1), as in step 2 of module M00009.
(3) cis-Aconitate => Isocitrate. Reaction R01900 (110811504, 110820756, ACO1), as in step 2 of module M00009.
(4) Isocitrate => Glyoxylate. Isocitrate <=> Succinate + Glyoxylate (R00479, EC 4.1.3.1). Catalysed by isocitrate/methylisocitrate lyase: ICL (110821578).
(5) Acetyl-CoA + Glyoxylate <=> (S)-Malate. (S)-Malate + CoA <=> Acetyl-CoA + H2O + Glyoxylate (R00472, EC 2.3.3.9). Catalysed by malate synthase: MLS (110823057).
(6) (S)-Malate <=> Oxaloacetate. Reaction R00342 (C-NAD-MDH1, 110808921, PMDH1, PMDH2, MDH), as in step 10 of module M00009.

C4-dicarboxylic acid cycle, NADP - malic enzyme type (module M00172, complete in this genome)
(1) Phosphoenolpyruvate => Oxaloacetate. Reaction R00345 (PPC3, PPC2, PPC4), as in step 1 of module M00171.
(2) Oxaloacetate <=> (S)-Malate. (S)-Malate + NADP+ <=> Oxaloacetate + NADPH + H+ (R00343, EC 1.1.1.82). Catalysed by malate dehydrogenase (NADP+): 110817875.
(3) (S)-Malate <=> Pyruvate + CO2. (S)-Malate + NADP+ <=> Pyruvate + CO2 + NADPH + H+ (R00216, EC 1.1.1.40). Catalysed by malate dehydrogenase (oxaloacetate-decarboxylating)(NADP+): NADP-ME1 (110816266), 110818318, 110822044.
(4) Pyruvate => Phosphoenolpyruvate. Reaction R00206 (PPDK), as in step 8 of module M00171.

Glycine cleavage system (module M00621, complete in this genome)
(1) Glycine + Lipoylprotein <=> [Protein]-S8-aminomethyldihydrolipoyllysine + CO2 (R03425, EC 1.4.4.2). Catalysed by glycine cleavage system P protein (glycine dehydrogenase): 110822049.
(2) [Protein]-S8-aminomethyldihydrolipoyllysine + Tetrahydrofolate <=> Dihydrolipoylprotein + 5,10-Methylenetetrahydrofolate + Ammonia (R04125, EC 2.1.2.10). Catalysed by glycine cleavage system T protein (aminomethyltransferase): 110808051.
(3) Dihydrolipoylprotein => Lipoylprotein. Dihydrolipoylprotein + NAD+ <=> Lipoylprotein + NADH + H+ (R03815, EC 1.8.1.4). Catalysed by dihydrolipoyl dehydrogenase: 110808357, 110815252.
(4) From the substrate of step 2: Glycine + Tetrahydrofolate => Ammonia + 5,10-Methylenetetrahydrofolate. Reaction R01221 (110822049, 110808357, 110815252, 110808051, 110808772, 110811414), as in step 10 of module M00532.

Serine biosynthesis, glycerate-3P => serine (module M00020, complete in this genome)
(1) 3-Phospho-D-glycerate => 3-Phosphonooxypyruvate. 3-Phospho-D-glycerate + NAD+ <=> 3-Phosphonooxypyruvate + NADH + H+ (R01513, EC 1.1.1.95). Catalysed by D-3-phosphoglycerate dehydrogenase / 2-oxoglutarate reductase: 110810431, 110818796, 110824857.
(2) 3-Phosphonooxypyruvate => O-Phospho-L-serine. O-Phospho-L-serine + 2-Oxoglutarate <=> 3-Phosphonooxypyruvate + L-Glutamate (R04173, EC 2.6.1.52). Catalysed by phosphoserine aminotransferase: 110820802.
(3) O-Phospho-L-serine => L-Serine. O-Phospho-L-serine + H2O <=> L-Serine + Orthophosphate (R00582, EC 3.1.3.3). Catalysed by phosphoserine phosphatase: PSP (110811177).

Cysteine biosynthesis, serine => cysteine (module M00021, complete in this genome)
(1) L-Serine => O-Acetyl-L-serine. L-Serine + Acetyl-CoA <=> O-Acetyl-L-serine + CoA (R00586, EC 2.3.1.30). Catalysed by serine O-acetyltransferase: 110814467, 110817896, 110820847, SERAT1;1 (110822005).
(2) O-Acetyl-L-serine + Hydrogen sulfide => L-Cysteine. O-Acetyl-L-serine + Hydrogen sulfide <=> L-Cysteine + Acetate (R00897, EC 2.5.1.47). Catalysed by cysteine synthase: 110809627, 110809634, 110809657, 110820861, 110821207; L-3-cyanoalanine synthase/ cysteine synthase: CYSC1 (110820910).

Malonate semialdehyde pathway, propanoyl-CoA => acetyl-CoA (module M00013, partly present)
(1) Propanoyl-CoA => Propenoyl-CoA. Propanoyl-CoA + Oxygen <=> Propenoyl-CoA + Hydrogen peroxide (R12356, EC 1.3.3.6). Catalysed by acyl-CoA oxidase: 110811431, 110815050, ACX2 (110818931), ACX4 (110820935).
(2) Propenoyl-CoA => 3-Hydroxypropionyl-CoA. Reaction R03045. No gene is listed for this step.
(3) 3-Hydroxypropionyl-CoA => 3-Hydroxypropanoate. 3-Hydroxypropanoate + CoA <=> 3-Hydroxypropionyl-CoA + H2O (R03158, EC 3.1.2.4). Catalysed by 3-hydroxyisobutyryl-CoA hydrolase: 110806419, 110809243, 110818517, 110822296.
(4) 3-Hydroxypropanoate => 3-Oxopropanoate. 3-Hydroxypropanoate + NAD+ <=> 3-Oxopropanoate + NADH + H+ (R01608, EC 1.1.1.59). Catalysed by 3-hydroxyisobutyrate/3-hydroxypropionate dehydrogenase: 110807635.
(5) 3-Oxopropanoate => Acetyl-CoA. 3-Oxopropanoate + CoA + NAD+ <=> Acetyl-CoA + CO2 + NADH + H+ (R00705, EC 1.2.1.18, 1.2.1.27). Catalysed by malonate-semialdehyde dehydrogenase (acetylating) / methylmalonate-semialdehyde dehydrogenase: 110818911, ALDH6B2 (110818933), 110821132. Alternatively: 3-Oxopropanoate + CoA + NADP+ <=> Acetyl-CoA + CO2 + NADPH + H+ (R00706, EC 1.2.1.18). Catalysed by malonate-semialdehyde dehydrogenase (acetylating) / methylmalonate-semialdehyde dehydrogenase: 110818911, ALDH6B2, 110821132.

Further reactions
* Acetyl-CoA => Malonyl-CoA. ATP + Acetyl-CoA + HCO3- <=> ADP + Orthophosphate + Malonyl-CoA (R00742, EC 6.4.1.2). Catalysed by acetyl-CoA carboxylase, biotin carboxylase subunit: CAC2 (110809829); acetyl-CoA carboxylase carboxyl transferase subunit alpha: CAC3 (110814239), 110819518; acetyl-CoA carboxylase carboxyl transferase subunit beta: accD (5878364); acetyl-CoA carboxylase biotin carboxyl carrier protein: CAC1 (110809409), BCCP2 (110820150).
* Succinate semialdehyde <=> 4-Hydroxybutanoic acid. 4-Hydroxybutanoic acid + NADP+ <=> Succinate semialdehyde + H+ + NADPH (R09281, EC 1.1.1.-). Catalysed by glyoxylate/succinic semialdehyde reductase: GLYR2, 110821743.
* Acetoacetyl-CoA <=> Acetyl-CoA. 2 Acetyl-CoA <=> CoA + Acetoacetyl-CoA (R00238, EC 2.3.1.9). Catalysed by acetyl-CoA C-acetyltransferase: 110806540, AACT1 (110817825).
* Acetate => Acetyl-CoA. ATP + Acetate + CoA <=> AMP + Diphosphate + Acetyl-CoA (R00235, EC 6.2.1.1). Catalysed by acetyl-CoA synthetase: ACS (110812971); acetate/butyrate---CoA ligase: AAE7 (110813640).
* 10-Formyltetrahydrofolate => 5,10-Methenyltetrahydrofolate. 5,10-Methenyltetrahydrofolate + H2O <=> 10-Formyltetrahydrofolate + H+ (R01655, EC 3.5.4.9). Catalysed by methylenetetrahydrofolate dehydrogenase (NADP+) / methenyltetrahydrofolate cyclohydrolase: 110807555, EMB3127 (110819618), 110824363.
* 5,10-Methenyltetrahydrofolate => 5,10-Methylenetetrahydrofolate. 5,10-Methylenetetrahydrofolate + NADP+ <=> 5,10-Methenyltetrahydrofolate + NADPH (R01220, EC 1.5.1.5). Catalysed by methylenetetrahydrofolate dehydrogenase (NADP+) / methenyltetrahydrofolate cyclohydrolase: 110807555, EMB3127, 110824363.
* 5,10-Methylenetetrahydrofolate => 5-Methyltetrahydrofolate. 5-Methyltetrahydrofolate + NAD+ <=> 5,10-Methylenetetrahydrofolate + NADH + H+ (R07168, EC 1.5.1.54). Catalysed by methylenetetrahydrofolate reductase (NADH): MTHFR1 (110821376).
* Oxaloacetate => Phosphoenolpyruvate. ATP + Oxaloacetate <=> ADP + Phosphoenolpyruvate + CO2 (R00341, EC 4.1.1.49). Catalysed by phosphoenolpyruvate carboxykinase (ATP): 110807858, 110809076.
* D-Ribose 5-phosphate <=> 5-Phospho-alpha-D-ribose 1-diphosphate. ATP + D-Ribose 5-phosphate <=> AMP + 5-Phospho-alpha-D-ribose 1-diphosphate (R01049, EC 2.7.6.1). Catalysed by ribose-phosphate pyrophosphokinase: 110822248.
* 2-Oxoglutarate <=> L-Glutamate. L-Glutamate + NADP+ + H2O <=> 2-Oxoglutarate + Ammonia + NADPH + H+ (R00248, EC 1.4.1.3). Catalysed by glutamate dehydrogenase (NAD(P)+): GDH1 (110814895), 110820322.
* Pyruvate => Acetyl-CoA. Pyruvate + CoA + NAD+ <=> Acetyl-CoA + CO2 + NADH + H+ (R00209, EC 1.2.1.104). Catalysed by pyruvate dehydrogenase E1 component subunit alpha: 110806882, 110822713; pyruvate dehydrogenase E1 component subunit beta: MAB1 (110823011), 110826317; dihydrolipoyl dehydrogenase: 110808357, 110815252; pyruvate dehydrogenase E2 component (dihydrolipoyllysine-residue acetyltransferase): LTA3 (110809184), 110810411, EMB3003 (110813323), 110823275.
* Butanoyl-CoA => Crotonoyl-CoA. Butanoyl-CoA + FAD <=> FADH2 + Crotonoyl-CoA (R01175, EC 1.3.3.6). Catalysed by acyl-CoA oxidase: 110811431, 110815050, ACX2, ACX4.
* (S)-3-Hydroxybutanoyl-CoA <=> Acetoacetyl-CoA. (S)-3-Hydroxybutanoyl-CoA + NADP+ <=> Acetoacetyl-CoA + NADPH + H+ (R01976, EC 1.1.1.157). Catalysed by 3-hydroxybutyryl-CoA dehydrogenase: 110812268.
* D-Glyceraldehyde 3-phosphate => 3-Phospho-D-glycerate. D-Glyceraldehyde 3-phosphate + NADP+ + H2O <=> 3-Phospho-D-glycerate + NADPH + H+ (R01058, EC 1.2.1.9). Catalysed by glyceraldehyde-3-phosphate dehydrogenase (NADP+): ALDH11A3 (110815770).
* 2-Oxoglutarate => Succinyl-CoA. 2-Oxoglutarate + CoA + NAD+ <=> Succinyl-CoA + CO2 + NADH + H+ (R08549, EC 1.2.1.105). Catalysed by 2-oxoglutarate dehydrogenase E1 component: 110807749; dihydrolipoyl dehydrogenase: 110808357, 110815252; 2-oxoglutarate dehydrogenase E2 component (dihydrolipoamide succinyltransferase): 110812305.
* alpha-D-Glucose 6-phosphate <=> beta-D-Fructose 6-phosphate (R02740, EC 5.3.1.9). Catalysed by glucose-6-phosphate isomerase: 110816641, PGI1.
* L-Serine => Ammonia + Pyruvate. L-Serine <=> Pyruvate + Ammonia (R00220, EC 4.3.1.19). Catalysed by threonine dehydratase: OMR1 (110822872).
* Formate => CO2. Formate + NAD+ <=> H+ + CO2 + NADH (R00519, EC 1.17.1.9). Catalysed by formate dehydrogenase: FDH (110816325).
* D-Gluconic acid => 6-Phospho-D-gluconate. ATP + D-Gluconic acid <=> ADP + 6-Phospho-D-gluconate (R01737, EC 2.7.1.12). Catalysed by gluconokinase: 110816327.
* Formaldehyde => Formate. S-Formylglutathione + H2O <=> Formate + Glutathione (R00527, EC 3.1.2.12). Catalysed by S-formylglutathione hydrolase: SFGH (110807160).
* Formaldehyde => Formate. S-(Hydroxymethyl)glutathione + NAD+ <=> S-Formylglutathione + NADH + H+ (R06983, EC 1.1.1.284). Catalysed by S-(hydroxymethyl)glutathione dehydrogenase / alcohol dehydrogenase: HOT5 (110811545), 110816787, 110818107, 110818168, 110818205.
* Formamide => Formate + Ammonia. Formamide + H2O <=> Formate + Ammonia (R00524, EC 3.5.1.49). Catalysed by formamidase: 110822213.

Modules complete in this genome
* Serine biosynthesis, glycerate-3P => serine (M00020)
* Cysteine biosynthesis, serine => cysteine (M00021)
* Citrate cycle, first carbon oxidation, oxaloacetate => 2-oxoglutarate (M00010)
* Citrate cycle, second carbon oxidation, 2-oxoglutarate => oxaloacetate (M00011)
* Glyoxylate cycle (M00012)
* Glycolysis, core module involving three-carbon compounds (M00002)
* Pentose phosphate pathway (Pentose phosphate cycle) (M00004)
* PRPP biosynthesis, ribose-5P => PRPP (M00005)
* Pentose phosphate pathway, oxidative phase, glucose-6P => ribulose-5P (M00006)
* Glycolysis (Embden-Meyerhof pathway), glucose => pyruvate (M00001)
* Pentose phosphate pathway, non-oxidative phase, fructose-6P => ribose-5P (M00007)
* Citrate cycle (TCA cycle, Krebs cycle) (M00009)
* C4-dicarboxylic acid cycle, phosphoenolpyruvate carboxykinase type (M00170)
* C4-dicarboxylic acid cycle, NAD - malic enzyme type (M00171)
* C4-dicarboxylic acid cycle, NADP - malic enzyme type (M00172)
* Glycine cleavage system (M00621)
* Photorespiration (M00532)
* CAM (Crassulacean acid metabolism), dark (M00168)
* Pyruvate oxidation, pyruvate => acetyl-CoA (M00307)
* Reductive pentose phosphate cycle (Calvin cycle) (M00165)
* CAM (Crassulacean acid metabolism), light (M00169)
